TEST_PS_utrecht_gapfilled_RCH2-galactose (NJPBioInfoProjects/bf768_final_project_psimiae_database): Histidine metabolism
Organism: an organism or community that the file does not name
4 reactions.
The model file names no subsystems; reactions are grouped by the subsystem or pathway that their identifiers have in BiGG, VMH, KEGG or MetaCyc, so a group may be only a fragment of its pathway.

1. 5-Formiminotetrahydrofolate:L-glutamate N-formiminotransferase (rxn01641_c0), EC 2.1.2.5
   5-Formiminotetrahydrofolate + L-Glutamate -> N-Formimino-L-glutamate + Tetrahydrofolate  (cytosol)
   Rhea 15100; KEGG R02287; MetaNetX MNXR139093

2. 4-imidazolone-5-propanoate amidohydrolase (rxn01642_c0), EC 3.5.2.7
   N-Formimino-L-glutamate -> H+ + H2O + 4-Imidazolone-5-propanoate  (cytosol)
   Rhea 23661, 23663; KEGG R02288; MetaNetX MNXR137949

3. 4,5-Dihydro-4-oxo-5-imidazolepropanoate hydro-lyase (rxn02085_c0), EC 4.2.1.49
   4-Imidazolone-5-propanoate + H+ -> H2O + Urocanate  (cytosol)
   Rhea 13104, 13103; KEGG R02914; MetaNetX MNXR105150

4. L-histidine ammonia-lyase (urocanate-forming) (rxn00867_c0), EC 4.3.1.3
   NH3 + Urocanate -> L-Histidine  (cytosol)
   Rhea 21235, 21233; KEGG R01168; MetaNetX MNXR100639